Terpenoid backbone biosynthesis in Enterobacter hormaechei (metagenomic species pangenome msp_0108)
Subsystem of Gut microbiome atlas model msp_0108, a genome-scale metabolic model of Enterobacter hormaechei (metagenomic species pangenome msp_0108). It holds 17 reactions.
The model file names no subsystems; reactions are grouped by the subsystem or pathway that their identifiers have in BiGG, VMH, KEGG or MetaCyc, so a group may be only a fragment of its pathway.

1. (R)-Mevalonate:NAD+ oxidoreductase (CoA-acetylating), EC 1.1.1.88
   2 NAD + CoA + Mevalonic acid ⇌ 2 NADH + 2 H+ + HMG-CoA  (cytosol)

2. ATP:(R)-mevalonate 5-phosphotransferase, EC 2.7.1.36
   ATP + Mevalonic acid → ADP + 5-phosphomevalonate  (cytosol)

3. ATP:(R)-5-phosphomevalonate phosphotransferase, EC 2.7.4.2
   ATP + 5-phosphomevalonate ⇌ ADP + 5-diphosphomevalonate  (cytosol)

4. ATP:(R)-5-diphosphomevalonate carboxy-lyase (dehydrating), EC 4.1.1.33
   ATP + 5-diphosphomevalonate → ADP + Phosphate + CO2 + Isopentenyldiphosphate  (cytosol)

5. Isopentenyl-diphosphate delta3-delta2-isomerase, EC 5.3.3.2
   Isopentenyldiphosphate ⇌ DMAPP  (cytosol)

6. Dimethylallyl-diphosphate:isopentenyl-diphosphate, EC 2.5.1.1, 2.5.1.10, 2.5.1.29
   Isopentenyldiphosphate + DMAPP → PPi + Geranyldiphosphate  (cytosol)

7. Geranyl-diphosphate:isopentenyl-diphosphate geranyltrans-transferase, EC 2.5.1.1, 2.5.1.10, 2.5.1.29
   Isopentenyldiphosphate + Geranyldiphosphate → PPi + Farnesyldiphosphate  (cytosol)

8. trans,trans-Farnesyl-diphosphate:isopentenyl-diphosphate, EC 2.5.1.29
   Isopentenyldiphosphate + Farnesyldiphosphate → PPi + Geranylgeranyl diphosphate  (cytosol)

9. decaprenyl synthase, EC 2.5.1.91
   7 Isopentenyldiphosphate + Farnesyldiphosphate → 7 PPi + all trans Decaprenyl diphosphate  (cytosol)

10. di-trans,poly-cis-Decaprenyl-diphosphate:isopentenyl-diphosphate, EC 2.5.1.31
   7 Isopentenyldiphosphate + trans,trans,cis-Geranylgeranyl diphosphate → 7 PPi + Bactoprenyl diphosphate  (cytosol)

11. CTP: 2-C-Methyl-D-erythritol 4-phosphate cytidylyltransferase, EC 2.7.7.60
   CTP + 2-C-methyl-D-erythritol4-phosphate ⇌ PPi + 4--cytidine5-diphospho-2-C-methyl-D-erythritol  (cytosol)

12. ATP: 4-(Cytidine 5'-diphospho)-2-C-methyl-D-erythritol, EC 2.7.1.148
   ATP + 4--cytidine5-diphospho-2-C-methyl-D-erythritol ⇌ ADP + 2-phospho-4--cytidine5-diphospho-2-C-methyl-D-erythritol  (cytosol)

13. 2-Phospho-4-(cytidine 5'-diphospho)-2-C-methyl-D-erythritol, EC 4.6.1.12
   CMP + 2-C-methyl-D-erythritol2-4-cyclodiphosphate → 2-phospho-4--cytidine5-diphospho-2-C-methyl-D-erythritol  (cytosol)

14. 1-Deoxy-D-xylulose-5-phosphate isomeroreductase, EC 1.1.1.267
   NADP + 2-C-methyl-D-erythritol4-phosphate ⇌ NADPH + H+ + 1-deoxy-D-xylulose5-phosphate  (cytosol)

15. (E)-4-hydroxy-3-methylbut-2-en-1-yl-diphosphate:oxidized ferredoxinoxidoreductase (hydrating), EC 1.17.7.1
   2-C-methyl-D-erythritol2-4-cyclodiphosphate + 2 Reducedferredoxin ⇌ H2O + 1-Hydroxy-2-methyl-2-butenyl 4-diphosphate + 2 Oxidizedferredoxin  (cytosol)

16. isopentenyl-diphosphate:NAD(P)+ oxidoreductase, EC 1.17.1.2
   NADPH + H+ + 1-Hydroxy-2-methyl-2-butenyl 4-diphosphate → H2O + NADP + Isopentenyldiphosphate  (cytosol)

17. 1-hydroxy-2-methyl-2-(E)-butenyl 4-diphosphate reductase (dmpp), EC 1.17.1.2
   NADH + H+ + 1-Hydroxy-2-methyl-2-butenyl 4-diphosphate → H2O + NAD + DMAPP  (cytosol)